Galactose metabolism in Salmonella enterica subsp enterica serovar Typhimurium str STm9
Subsystem of AGORA2 Salmonella enterica subsp enterica serovar Typhimurium str STm9, a genome-scale metabolic model of Salmonella enterica subsp enterica serovar Typhimurium str STm9, version 2.01. It holds 12 reactions and 20 genes.

reaction | equation | compartment | EC | gene rule | PMID
GAL6PI: galactose-6-phosphate isomerase | 6-Phospho-D-galactose <=> D-Tagatose 6-phosphate | cytosol | 5.3.1.26 | WP_000151691.1 or B577_RS43470 | -
GLTPD: Galactitol-1-phosphate dehydrogenase | Galactitol 1-phosphate + NAD+ <=> H+ + NADH + D-Tagatose 6-phosphate | cytosol | 1.1.1.251 | (WP_000844174.1 or B577_RS41100) or (B577_RS41100 or WP_000844174.1) | -
GALCTND: galactonate dehydratase | D-Galactonate => 2-Dehydro-3-deoxy-D-galactonate + H2O | cytosol | 4.2.1.6 | B577_RS46385 or B577_RS46385 | -
DDGALK: 2-dehydro-3-deoxygalactonokinase | 2-Dehydro-3-deoxy-D-galactonate + ATP => 2-Dehydro-3-deoxy-D-galactonate 6-phosphate + ADP + H+ | cytosol | 2.7.1.58 | B577_RS46375 | -
DDPGALA: 2-dehydro-3-deoxy-6-phosphogalactonate aldolase | 2-Dehydro-3-deoxy-D-galactonate 6-phosphate <=> Glyceraldehyde 3-phosphate + Pyruvate | cytosol | 4.1.2.21 | B577_RS46380 or B577_RS40830 | -
GALK: Galactokinase | ATP + D-Galactose => ADP + D-galactopyranose 1-phosphate + H+ | cytosol | 2.7.1.6 | B577_RS39415 or WP_001049367.1 | -
GALT: Galactose-1-Phosphate Uridylyltransferase | D-galactopyranose 1-phosphate + H+ + UTP <=> Diphosphate + UDP-D-galactose(2-) | cytosol | 2.7.7.10, 2.7.7.64 | WP_000187473.1 or B577_RS39410 | -
UDPG4E: UDPglucose 4-Epimerase | UDPglucose <=> UDP-D-galactose(2-) | cytosol | 5.1.3.2 | B577_RS48615 or B577_RS39405 or WP_001265465.1 | -
UGLT: UDPglucose-Hexose-1-Phosphate Uridylyltransferase | D-galactopyranose 1-phosphate + UDPglucose <=> D-Glucose 1-phosphate + UDP-D-galactose(2-) | cytosol | 2.7.7.12 | - | -
GALU: UTP-Glucose-1-Phosphate Uridylyltransferase | D-Glucose 1-phosphate + H+ + UTP <=> Diphosphate + UDPglucose | cytosol | 2.7.7.9 | B577_RS28890 or WP_000729450.1 or WP_000981469.1 or B577_RS48660 | -
GTLPOR: galactitol-1-phosphate:NAD+ oxidoreductase | Galactitol 1-phosphate + NAD+ <=> L-Tagatose 6-phosphate + NADH | cytosol | - | WP_000844174.1 or B577_RS41100 | -
LHAH: 1,4-Lactone hydroxyacylhydrolase | 1,4-Lactone + H2O <=> 4-Hydroxyacid + H+ | cytosol | - | WP_000560527.1 | -

Genes: B577_RS46375, B577_RS46380, B577_RS40830, WP_000151691.1, B577_RS43470, B577_RS46385, B577_RS39415, WP_001049367.1, WP_000187473.1, B577_RS39410, B577_RS28890, WP_000729450.1, WP_000981469.1, B577_RS48660, WP_000844174.1, B577_RS41100, WP_000560527.1, B577_RS48615, B577_RS39405, WP_001265465.1